Nucleotide metabolism - Arachnia rubra
KEGG pathway arub01232
Organism: Arachnia rubra (Prokaryotes > Bacteria > Actinomycetota > Arachnia)
Genes are placed on KEGG's reference pathway by orthology. The organism may not use every step.
Class: Pathway map

Guanine ribonucleotide biosynthesis, IMP => GDP,GTP (module M00050, partly present)
(1) IMP => Xanthosine 5'-phosphate. IMP + NAD+ + H2O <=> Xanthosine 5'-phosphate + NADH + H+ (R01130, EC 1.1.1.205). Catalysed by IMP dehydrogenase: guaB (J5A65_05230), J5A65_05235.
(2) Xanthosine 5'-phosphate => GMP. ATP + Xanthosine 5'-phosphate + Ammonia <=> AMP + Diphosphate + GMP (R01230, EC 6.3.5.2). Catalysed by GMP synthase (glutamine-hydrolysing): guaA (J5A65_05300). Alternatively: ATP + Xanthosine 5'-phosphate + L-Glutamine + H2O <=> AMP + Diphosphate + GMP + L-Glutamate (R01231, EC 6.3.5.2). Catalysed by GMP synthase (glutamine-hydrolysing): guaA.
(3) GMP <=> GDP. ATP + GMP <=> ADP + GDP (R00332, EC 2.7.4.8). Catalysed by guanylate kinase: gmk (J5A65_07360).
(4) GDP <=> GTP. Reaction R00330. No gene is listed for this step.

Adenine ribonucleotide degradation, AMP => Urate (module M00958, partly present)
(1) AMP => IMP. Reaction R00181. No gene is listed for this step.
(2) IMP => Inosine. IMP + H2O <=> Inosine + Orthophosphate (R01126, EC 3.1.3.5). Catalysed by 5'-nucleotidase: J5A65_02095, J5A65_06760; 5'-nucleotidase: J5A65_00130.
(3) From the substrate of step 1: AMP => Adenosine. AMP + H2O <=> Adenosine + Orthophosphate (R00183, EC 3.1.3.5). Catalysed by 5'-nucleotidase: J5A65_02095, J5A65_06760; 5'-nucleotidase: J5A65_00130.
(4) Adenosine => Inosine. Adenosine + H2O <=> Inosine + Ammonia (R01560, EC 3.5.4.4). Catalysed by adenosine deaminase: J5A65_09620.
(5) Inosine <=> Hypoxanthine. Inosine + Orthophosphate <=> Hypoxanthine + alpha-D-Ribose 1-phosphate (R01863, EC 2.4.2.1). Catalysed by purine-nucleoside phosphorylase: J5A65_09575.
(6) Hypoxanthine => Xanthine. Reaction R01768 or R01769. No gene is listed for this step.
(7) Xanthine => Urate. Reaction R02103 or R02107. No gene is listed for this step.

Adenine ribonucleotide biosynthesis, IMP => ADP,ATP (module M00049, partly present)
(1) IMP => N6-(1,2-Dicarboxyethyl)-AMP. GTP + IMP + L-Aspartate <=> GDP + Orthophosphate + N6-(1,2-Dicarboxyethyl)-AMP (R01135, EC 6.3.4.4). Catalysed by adenylosuccinate synthase: J5A65_02860.
(2) N6-(1,2-Dicarboxyethyl)-AMP => AMP. N6-(1,2-Dicarboxyethyl)-AMP <=> Fumarate + AMP (R01083, EC 4.3.2.2). Catalysed by adenylosuccinate lyase: J5A65_02945.
(3) AMP <=> ADP. ATP + AMP <=> 2 ADP (R00127, EC 2.7.4.3). Catalysed by adenylate kinase: J5A65_04635.
(4) ADP <=> ATP. Reaction R00331. No gene is listed for this step.

Guanine ribonucleotide degradation, GMP => Urate (module M00959, partly present)
(1) GMP => Guanosine. GMP + H2O <=> Guanosine + Orthophosphate (R01227, EC 3.1.3.5). Catalysed by 5'-nucleotidase: J5A65_02095, J5A65_06760; 5'-nucleotidase: J5A65_00130.
(2) Guanosine <=> Guanine. Guanosine + Orthophosphate <=> Guanine + alpha-D-Ribose 1-phosphate (R02147, EC 2.4.2.1). Catalysed by purine-nucleoside phosphorylase: J5A65_09575.
(3) Guanine => Xanthine. Reaction R01676. No gene is listed for this step.
(4) Xanthine => Urate. Reaction R02103 or R02107. No gene is listed for this step.

Further reactions
- ADP => dADP. dADP + Thioredoxin disulfide + H2O <=> Thioredoxin + ADP (R02017, EC 1.17.4.1). Catalysed by ribonucleoside-diphosphate reductase alpha chain: J5A65_05910.
- GDP => dGDP. dGDP + Thioredoxin disulfide + H2O <=> GDP + Thioredoxin (R02019, EC 1.17.4.1). Catalysed by ribonucleoside-diphosphate reductase alpha chain: J5A65_05910.
- CDP => dCDP. dCDP + Thioredoxin disulfide + H2O <=> Thioredoxin + CDP (R02024, EC 1.17.4.1). Catalysed by ribonucleoside-diphosphate reductase alpha chain: J5A65_05910.
- UDP <=> dUDP. dUDP + Thioredoxin disulfide + H2O <=> Thioredoxin + UDP (R02018, EC 1.17.4.1). Catalysed by ribonucleoside-diphosphate reductase alpha chain: J5A65_05910.
- dUTP => dUMP. dUTP + H2O <=> dUMP + Diphosphate (R02100, EC 3.6.1.23). Catalysed by dUTP diphosphatase: dut (J5A65_07760).
- dUMP => dTMP. dUMP + 5,10-Methylenetetrahydrofolate <=> Dihydrofolate + dTMP (R02101, EC 2.1.1.45). Catalysed by thymidylate synthase: J5A65_10135.
- UMP <=> UDP. ATP + UMP <=> ADP + UDP (R00158, EC 2.7.4.22). Catalysed by uridylate kinase: J5A65_09730.
- Adenine <=> AMP. AMP + Diphosphate <=> Adenine + 5-Phospho-alpha-D-ribose 1-diphosphate (R00190, EC 2.4.2.7). Catalysed by adenine phosphoribosyltransferase: J5A65_07205.
- Hypoxanthine => IMP. IMP + Diphosphate <=> Hypoxanthine + 5-Phospho-alpha-D-ribose 1-diphosphate (R01132, EC 2.4.2.8). Catalysed by hypoxanthine phosphoribosyltransferase: hpt (J5A65_02405).
- GMP => IMP. IMP + Ammonia + NADP+ <=> GMP + NADPH + H+ (R01134, EC 1.7.1.7). Catalysed by GMP reductase: J5A65_05440.
- dGTP => Deoxyguanosine. dGTP + H2O <=> Deoxyguanosine + Triphosphate (R01856, EC 3.1.5.1). Catalysed by dGTPase: J5A65_08190.
- dGMP => Deoxyguanosine. dGMP + H2O <=> Deoxyguanosine + Orthophosphate (R01968, EC 3.1.3.5). Catalysed by 5'-nucleotidase: J5A65_02095, J5A65_06760; 5'-nucleotidase: J5A65_00130.
- Deoxyguanosine <=> Guanine. Deoxyguanosine + Orthophosphate <=> Guanine + 2-Deoxy-D-ribose 1-phosphate (R01969, EC 2.4.2.1). Catalysed by purine-nucleoside phosphorylase: J5A65_09575.
- Guanine => GMP. GMP + Diphosphate <=> Guanine + 5-Phospho-alpha-D-ribose 1-diphosphate (R01229, EC 2.4.2.8). Catalysed by hypoxanthine phosphoribosyltransferase: hpt.
- dGMP <=> dGDP. ATP + dGMP <=> ADP + dGDP (R02090, EC 2.7.4.8). Catalysed by guanylate kinase: gmk.
- Uracil => UMP. UMP + Diphosphate <=> Uracil + 5-Phospho-alpha-D-ribose 1-diphosphate (R00966, EC 2.4.2.9). Catalysed by uracil phosphoribosyltransferase: upp (J5A65_13680).
- UMP => Uridine. UMP + H2O <=> Uridine + Orthophosphate (R00963, EC 3.1.3.5). Catalysed by 5'-nucleotidase: J5A65_02095, J5A65_06760; 5'-nucleotidase: J5A65_00130.
- CMP => Cytidine. CMP + H2O <=> Cytidine + Orthophosphate (R00511, EC 3.1.3.5). Catalysed by 5'-nucleotidase: J5A65_02095, J5A65_06760; 5'-nucleotidase: J5A65_00130.
- CMP <=> CDP. ATP + CMP <=> ADP + CDP (R00512, EC 2.7.4.25). Catalysed by CMP/dCMP kinase: cmk (J5A65_07440).
- Cytidine => Uridine. Cytidine + H2O <=> Uridine + Ammonia (R01878, EC 3.5.4.5). Catalysed by cytidine deaminase: J5A65_09625.
- dCMP => dUMP. dCMP + H2O <=> dUMP + Ammonia (R01663, EC 3.5.4.12). Catalysed by dCMP deaminase: J5A65_11885.
- dUMP => Deoxyuridine. dUMP + H2O <=> Deoxyuridine + Orthophosphate (R02102, EC 3.1.3.5). Catalysed by 5'-nucleotidase: J5A65_02095, J5A65_06760; 5'-nucleotidase: J5A65_00130.
- Deoxyuridine => dUMP. ATP + Deoxyuridine <=> ADP + dUMP (R02099, EC 2.7.1.21). Catalysed by thymidine kinase: J5A65_07780.
- dCMP => Deoxycytidine. dCMP + H2O <=> Deoxycytidine + Orthophosphate (R01664, EC 3.1.3.5). Catalysed by 5'-nucleotidase: J5A65_02095, J5A65_06760; 5'-nucleotidase: J5A65_00130.
- dCMP <=> dCDP. ATP + dCMP <=> ADP + dCDP (R01665, EC 2.7.4.25). Catalysed by CMP/dCMP kinase: cmk.
- Deoxycytidine => Deoxyuridine. Deoxycytidine + H2O <=> Deoxyuridine + Ammonia (R02485, EC 3.5.4.5). Catalysed by cytidine deaminase: J5A65_09625.
- dCTP => dUTP. dCTP + H2O <=> dUTP + Ammonia (R02325, EC 3.5.4.13). Catalysed by dCTP deaminase: J5A65_13285.
- dTMP => Thymidine. dTMP + H2O <=> Thymidine + Orthophosphate (R01569, EC 3.1.3.5). Catalysed by 5'-nucleotidase: J5A65_02095, J5A65_06760; 5'-nucleotidase: J5A65_00130.
- Thymidine => dTMP. ATP + Thymidine <=> ADP + dTMP (R01567, EC 2.7.1.21). Catalysed by thymidine kinase: J5A65_07780.
- Thymidine <=> Thymine. Thymidine + Orthophosphate <=> Thymine + 2-Deoxy-D-ribose 1-phosphate (R01570, EC 2.4.2.4). Catalysed by thymidine phosphorylase: J5A65_14815.
- dTTP => dTMP. dTTP + H2O <=> dTMP + Diphosphate (R11323, EC 3.6.1.-). Catalysed by nucleoside triphosphate pyrophosphatase: maf (J5A65_10295).
- Adenosine <=> Adenine. Adenosine + Orthophosphate <=> Adenine + alpha-D-Ribose 1-phosphate (R01561, EC 2.4.2.1). Catalysed by purine-nucleoside phosphorylase: J5A65_09575.
- Xanthine => Xanthosine 5'-phosphate. Xanthosine 5'-phosphate + Diphosphate <=> Xanthine + 5-Phospho-alpha-D-ribose 1-diphosphate (R02142, EC 2.4.2.8). Catalysed by hypoxanthine phosphoribosyltransferase: hpt.
- Xanthosine 5'-phosphate => Xanthosine. Xanthosine 5'-phosphate + H2O <=> Xanthosine + Orthophosphate (R02719, EC 3.1.3.5). Catalysed by 5'-nucleotidase: J5A65_02095, J5A65_06760; 5'-nucleotidase: J5A65_00130.
- Xanthosine <=> Xanthine. Xanthosine + Orthophosphate <=> Xanthine + alpha-D-Ribose 1-phosphate (R02297, EC 2.4.2.1). Catalysed by purine-nucleoside phosphorylase: J5A65_09575.
- UTP => UMP. UTP + H2O <=> UMP + Diphosphate (R00662, EC 3.6.1.-). Catalysed by nucleoside triphosphate pyrophosphatase: maf.
- CTP => CMP. CTP + H2O <=> CMP + Diphosphate (R00515, EC 3.6.1.-). Catalysed by nucleoside triphosphate pyrophosphatase: maf.
- XTP => Xanthosine 5'-phosphate. XTP + H2O <=> Xanthosine 5'-phosphate + Diphosphate (R02720, EC 3.6.1.66). Catalysed by XTP/dITP diphosphohydrolase: rdgB (J5A65_10140).
- dITP => 2'-Deoxyinosine 5'-phosphate. dITP + H2O <=> 2'-Deoxyinosine 5'-phosphate + Diphosphate (R03531, EC 3.6.1.66). Catalysed by XTP/dITP diphosphohydrolase: rdgB.
- 2'-Deoxyinosine 5'-phosphate => Deoxyinosine. 2'-Deoxyinosine 5'-phosphate + H2O <=> Deoxyinosine + Orthophosphate (R12958, EC 3.1.3.5). Catalysed by 5'-nucleotidase: J5A65_02095, J5A65_06760; 5'-nucleotidase: J5A65_00130.
- Deoxyinosine <=> Hypoxanthine. Deoxyinosine + Orthophosphate <=> Hypoxanthine + 2-Deoxy-D-ribose 1-phosphate (R02748, EC 2.4.2.1). Catalysed by purine-nucleoside phosphorylase: J5A65_09575.
- dAMP <=> dADP. ATP + dAMP <=> ADP + dADP (R01547, EC 2.7.4.3). Catalysed by adenylate kinase: J5A65_04635.
- dAMP => Deoxyadenosine. dAMP + H2O <=> Deoxyadenosine + Orthophosphate (R02088, EC 3.1.3.5). Catalysed by 5'-nucleotidase: J5A65_02095, J5A65_06760; 5'-nucleotidase: J5A65_00130.
- Deoxyadenosine => Deoxyinosine. Deoxyadenosine + H2O <=> Deoxyinosine + Ammonia (R02556, EC 3.5.4.4). Catalysed by adenosine deaminase: J5A65_09620.
- Deoxyadenosine <=> Adenine. Deoxyadenosine + Orthophosphate <=> Adenine + 2-Deoxy-D-ribose 1-phosphate (R02557, EC 2.4.2.1). Catalysed by purine-nucleoside phosphorylase: J5A65_09575.
